Lysine metabolism in Campylobacter jejuni subsp jejuni 04197
Subsystem of AGORA2 Campylobacter jejuni subsp jejuni 04197, a genome-scale metabolic model of Campylobacter jejuni subsp jejuni 04197, version 2.01. It holds 16 reactions and 20 genes.

1. Acetyl-L,L-diaminopimelate aminotransferase, EC 2.6.1.-
   2-Oxoglutarate + N6-Acetyl-LL-2,6-diaminoheptanedioate <=> N Acetyl L 2 amino 6 oxopimelate + L-glutamate  (cytosol)
   Genes: 1111075.3.1411.peg

2. N6-(L-1,3-Dicarboxypropyl)-L-lysine:NAD+ oxidoreductase
   Water + Nicotinamide adenine dinucleotide + L-saccharopinate(1-) <=> L-allysine + L-glutamate + proton + Nicotinamide adenine dinucleotide - reduced  (cytosol)
   Genes: WP_002852026.1

3. succinyldiaminopimelate transaminase, EC 2.6.1.17
   2-Oxoglutarate + N-Succinyl-LL-2,6-diaminoheptanedioate <=> L-glutamate + N-Succinyl-2-L-amino-6-oxoheptanedioate  (cytosol)
   Genes: 1111075.3.1385_8.peg

4. N2-(D-1-carboxylethyl)-L-lysine:NADP+ oxidoreductase (L-lysine-forming)
   Water + Lysopine + Nicotinamide adenine dinucleotide phosphate <=> proton + L-lysine + Nicotinamide adenine dinucleotide phosphate - reduced + Pyruvate  (cytosol)
   Genes: CJMHH4_RS02120 or WP_002858388.1

5. lysine decarboxylase, EC 4.1.1.18
   proton + L-lysine => 1,5-Diaminopentane + Carbon dioxide  (cytosol)
   Genes: CJMHH4_RS05280 or WP_010891885.1

6. 4-hydroxy-tetrahydrodipicolinate synthase
   L-Aspartate 4-semialdehyde + Pyruvate <=> 4-hydroxy-tetrahydrodipicolinate + Water + proton  (cytosol)
   Genes: 1111075.3.1559.peg or 1111075.3.273.peg

7. 4-hydroxy-tetrahydrodipicolinate reductase
   4-hydroxy-tetrahydrodipicolinate + proton + Nicotinamide adenine dinucleotide - reduced <=> Water + Nicotinamide adenine dinucleotide + 2,3,4,5-Tetrahydrodipicolinate  (cytosol)
   Genes: 1111075.3.1107.peg

8. 2,3,4,5-Tetrahydrodipicolinate:NAD+ oxidoreductase
   Nicotinamide adenine dinucleotide + 2,3,4,5-Tetrahydrodipicolinate <=> 2,3-Dihydrodipicolinate + proton + Nicotinamide adenine dinucleotide - reduced  (cytosol)
   Genes: WP_019109094.1

9. dihydrodipicolinate reductase (NADPH), EC 1.3.1.26
   2,3-Dihydrodipicolinate + proton + Nicotinamide adenine dinucleotide phosphate - reduced => Nicotinamide adenine dinucleotide phosphate + 2,3,4,5-Tetrahydrodipicolinate  (cytosol)
   Genes: WP_019109094.1

10. tetrahydrodipicolinate succinylase, EC 2.3.1.117
   Water + Succinyl-CoA + 2,3,4,5-Tetrahydrodipicolinate => Coenzyme A + N-Succinyl-2-L-amino-6-oxoheptanedioate  (cytosol)
   Genes: 1111075.3.75.peg

11. D-2,6-Diaminohexanoic acid 5,6-aminomutase
   D-lysine <=> 2,5-Diaminohexanoate  (cytosol)
   Genes: WP_002864846.1

12. N-acetyl-L,L-diaminopimelate deacetylase, EC 3.5.1.47
   Water + N6-Acetyl-LL-2,6-diaminoheptanedioate <=> LL-2,6-Diaminoheptanedioate + Acetate  (cytosol)
   Genes: 1111075.3.1161_17.peg

13. diaminopimelate epimerase, EC 5.1.1.7
   LL-2,6-Diaminoheptanedioate <=> meso-2,6-Diaminoheptanedioate  (cytosol)
   Genes: CJMHH4_RS05945 or WP_002851173.1

14. diaminopimelate decarboxylase, EC 4.1.1.20
   meso-2,6-Diaminoheptanedioate + proton => Carbon dioxide + L-lysine  (cytosol)
   Genes: WP_002858733.1 or CJMHH4_RS00870

15. succinyl-diaminopimelate desuccinylase, EC 3.5.1.18
   Water + N-Succinyl-LL-2,6-diaminoheptanedioate => LL-2,6-Diaminoheptanedioate + Succinate  (cytosol)
   Genes: 1111075.3.383.peg

16. rxn01421
   2-oxoadipate(2-) + Nicotinamide adenine dinucleotide + Ammonium <=> 2-aminomuconate(2-) + Water + proton + Nicotinamide adenine dinucleotide - reduced  (cytosol)
   Genes: WP_002851452.1